Tepidimicrobiaceae_MAG_07_testmultiplegenomes (TheMEMOLab/SalmonMicrobialGenomeAtlas_SMGA): genome-scale metabolic model of an organism or community that the file does not name
File Tepidimicrobiaceae_MAG_07_testmultiplegenomes.mat in the GitHub repository TheMEMOLab/SalmonMicrobialGenomeAtlas_SMGA.
Created by DEMETER, Molecular Systems Physiology group

The model has 819 reactions, 807 metabolites and 565 genes. Metabolites by compartment: cytosol 720, extracellular space 87.

Subsystems (reactions, genes):
- Exchange/demand reaction: 93, 118
- Transport, extracellular: 92, 72
- Fatty acid synthesis: 65, 8
- Glycerophospholipid metabolism: 60, 15
- Nucleotide interconversion: 55, 34
- Cell wall biosynthesis: 40, 32
- Lipopolysaccharide biosynthesis: 29, 0
- Glycolysis/gluconeogenesis: 25, 22
- Folate metabolism: 20, 22
- Peptide metabolism: 18, 4
- Ubiquinone and other terpenoid-quinone biosynthesis: 17, 1
- Pyrimidine synthesis: 17, 4
- Glycine, serine, alanine, and threonine metabolism: 16, 21
- Methionine and cysteine metabolism: 15, 17
- Pyrimidine catabolism: 15, 8
- NAD metabolism: 15, 13
- Pyruvate metabolism: 13, 14
- Vitamin B12 metabolism: 12, 5
- Purine catabolism: 11, 11
- Pentose phosphate pathway: 11, 12
- Arginine and proline metabolism: 10, 15
- Purine synthesis: 10, 10
- Reactions with no subsystem: 10, 26
- Fatty acid oxidation: 9, 6
- Terpenoid backbone biosynthesis: 9, 4
- Phenylalanine metabolism: 9, 11
- CoA synthesis: 8, 4
- Aminosugar metabolism: 8, 14
- Alanine and aspartate metabolism: 6, 11
- Lysine metabolism: 6, 6
- Citric acid cycle: 6, 11
- Thiamine metabolism: 6, 7
- Glutathione metabolism: 5, 6
- Urea cycle: 5, 9
- Squalene and cholesterol synthesis: 5, 1
- Vitamin B6 metabolism: 5, 2
- Propanoate metabolism: 4, 4
- Nucleotide salvage pathway: 4, 8
- Glutamate metabolism: 4, 4
- Cholesterol metabolism: 4, 3
- Vitamin B2 metabolism: 4, 4
- Histidine metabolism: 4, 6
- Biotin metabolism: 3, 1
- Fructose and mannose metabolism: 3, 3
- Heme synthesis: 3, 0
- Starch and sucrose metabolism: 3, 2
- Tryptophan metabolism: 2, 7
- Nucleotide sugar metabolism: 2, 1
- Galactose metabolism: 2, 4
- Tetrahydrobiopterin metabolism: 2, 2
- Valine, leucine, and isoleucine metabolism: 2, 2
- Tyrosine metabolism: 2, 3
- Selenoamino acid metabolism: 2, 3
- Sulfur metabolism: 2, 2
- Pentose and glucuronate interconversions: 1, 1
- Benzoate degradation: 1, 2
- Miscellaneous: 1, 0
- Nitrogen metabolism: 1, 1
- Unassigned: 1, 1
- Oxidative phosphorylation: 1, 0
- Lipoate metabolism: 1, 2
- ROS detoxification: 1, 1
- Butanoate metabolism: 1, 1
- Others: 1, 1
- CoA catabolism: 1, 1